SRR9275106.asm1 (Gibbons-Lab/2021_microbiome_course_data): Histidine metabolism
Organism: an organism or community that the file does not name
14 reactions and 11 genes.
The model file names no subsystems; reactions are grouped by the subsystem or pathway that their identifiers have in BiGG, VMH, KEGG or MetaCyc, so a group may be only a fragment of its pathway.

- Allantoate + H2O <=> (-)-Ureidoglycolate + Urea in the cytosol. Allantoate amidinohydrolase  reversible (EC 3.5.3.4), no gene assigned. Rhea 11016, 11017; KEGG R02422; MetaNetX MNXR95767.
- ATP + Alpha-D-Ribose 5-phosphate <=> AMP + H+ + 5-Phospho-alpha-D-ribose 1-diphosphate in the cytosol. Phosphoribosylpyrophosphate synthetase (EC 2.7.6.1), encoded by k141_59_164 or k141_67_26. MetaNetX MNXR103215.
- ATP + 5-Phospho-alpha-D-ribose 1-diphosphate => Diphosphate + 1-(5-Phosphoribosyl)-ATP in the cytosol. ATP phosphoribosyltransferase (EC 2.4.2.17), encoded by k141_51_34. Rhea 18473, 18474; KEGG R01071; MetaNetX MNXR96132.
- H2O + 1-(5-Phosphoribosyl)-ATP => H+ + Diphosphate + 1-(5-Phosphoribosyl)-AMP in the cytosol. Phosphoribosyl-ATP pyrophosphatase (EC 3.6.1.31), encoded by k141_51_35 or k141_51_41 or k141_63_75. Rhea 22828, 22829; KEGG R04035; MetaNetX MNXR103155.
- H2O + 1-(5-Phosphoribosyl)-AMP => 1-(5-Phosphoribosyl)-5-[(5-phosphoribosylamino)methylideneamino]imidazole-4-carboxamide in the cytosol. Phosphoribosyl-AMP cyclohydrolase (EC 3.5.4.19), encoded by k141_51_41 or k141_63_75. Rhea 20049, 20050; KEGG R04037; MetaNetX MNXR103154.
- 1-(5-Phosphoribosyl)-5-[(5-phosphoribosylamino)methylideneamino]imidazole-4-carboxamide <=> 5-[(5-phospho-1-deoxyribulos-1-ylamino)methylideneamino]-1-(5-phosphoribosyl)imidazole-4-carboxamide in the cytosol. 1-(5-phosphoribosyl)-5-[(5-phosphoribosylamino)methylideneamino)imidazole-4-carboxamide isomerase (EC 5.3.1.16), encoded by k141_51_42 or k141_63_80. Rhea 15469, 15470; KEGG R04640; MetaNetX MNXR103169.
- L-Glutamine + 5-[(5-phospho-1-deoxyribulos-1-ylamino)methylideneamino]-1-(5-phosphoribosyl)imidazole-4-carboxamide => 5-Amino-1-(5-Phospho-D-ribosyl)imidazole-4-carboxamide + D-erythro-1-(Imidazol-4-yl)glycerol 3-phosphate + L-Glutamate + H+ in the cytosol. Imidazole-glycerol-3-phosphate synthase (EC 2.4.2.-, 4.1.3.-), encoded by k141_51_42 or (k141_51_42 and k141_63_79). Rhea 24793, 24794; KEGG R04558; MetaNetX MNXR100811.
- D-erythro-1-(Imidazol-4-yl)glycerol 3-phosphate => H2O + 3-(Imidazol-4-yl)-2-oxopropyl phosphate in the cytosol. Imidazoleglycerol-phosphate dehydratase (EC 4.2.1.19), encoded by k141_63_77. Rhea 11040, 11041; KEGG R03457; MetaNetX MNXR100813.
- L-Glutamate + 3-(Imidazol-4-yl)-2-oxopropyl phosphate => 2-Oxoglutarate + L-Histidinol phosphate in the cytosol. Histidinol-phosphate transaminase (EC 2.6.1.9), encoded by k141_63_76. Rhea 23744, 23745; KEGG R03243; MetaNetX MNXR95852.
- H2O + L-Histidinol phosphate => L-Histidinol + Phosphate in the cytosol. Histidinol-phosphatase (EC 3.1.3.15), encoded by k141_63_77. Rhea 14465, 14466; KEGG R03013; MetaNetX MNXR100642.
- H2O + L-Histidinol + 2 Nicotinamide adenine dinucleotide => 3 H+ + L-Histidine + 2 Nicotinamide adenine dinucleotide - reduced in the cytosol. Histidinol dehydrogenase, cytosol (EC 1.1.1.23), encoded by k141_63_75. Rhea 20641, 20642; KEGG R01158; MetaNetX MNXR100587.
- H2O + L-Histidinol + 2 Nicotinamide adenine dinucleotide => 3 H+ + L-Histidine + 2 Nicotinamide adenine dinucleotide - reduced in the cytosol. Histidinol dehydrogenase (EC 1.1.1.23), encoded by k141_63_75. Rhea 20641, 20642; KEGG R01158; MetaNetX MNXR100587.
- L-Histidinol + Nicotinamide adenine dinucleotide <=> H+ + L-histidinal + Nicotinamide adenine dinucleotide - reduced in the cytosol. Histidinol dehydrogenase step (Histidinal forming), encoded by k141_63_75.
- H2O + L-histidinal + Nicotinamide adenine dinucleotide => 2 H+ + L-Histidine + Nicotinamide adenine dinucleotide - reduced in the cytosol. Histidinol dehydrogenase (histidine forming), encoded by k141_63_75.

Genes: k141_51_34, k141_63_75, k141_63_77, k141_63_76, k141_51_42, k141_63_79, k141_51_41, k141_51_35, k141_63_80, k141_59_164, k141_67_26